A KEGG organism pathway
Organism: Pseudomonas paraeruginosa (Prokaryotes > Bacteria > other Gammaproteobacteria > Pseudomonas)
Genes are placed on KEGG's reference pathway by orthology. The organism may not use every step.
Only part of this genome's gene assignments is listed here.

Reaction sequence 1:
Step 1: Glycerone phosphate <=> D-Glyceraldehyde 3-phosphate. D-Glyceraldehyde 3-phosphate <=> Glycerone phosphate (R01015, EC 5.3.1.1). Catalysed by triosephosphate isomerase (TIM): B7D75_24630.
Step 2: D-Glyceraldehyde 3-phosphate <=> 3-Phospho-D-glyceroyl phosphate. D-Glyceraldehyde 3-phosphate + Orthophosphate + NAD+ <=> 3-Phospho-D-glyceroyl phosphate + NADH + H+ (R01061, EC 1.2.1.12). Catalysed by glyceraldehyde 3-phosphate dehydrogenase (phosphorylating): gap (B7D75_09020), B7D75_10165.
Step 3: 3-Phospho-D-glyceroyl phosphate <=> 3-Phospho-D-glycerate. ATP + 3-Phospho-D-glycerate <=> ADP + 3-Phospho-D-glyceroyl phosphate (R01512, EC 2.7.2.3). Catalysed by phosphoglycerate kinase: pgk (B7D75_02780).
Step 4: 3-Phospho-D-glycerate <=> 2-Phospho-D-glycerate. 2-Phospho-D-glycerate <=> 3-Phospho-D-glycerate (R01518, EC 5.4.2.12). Catalysed by 2,3-bisphosphoglycerate-independent phosphoglycerate mutase: B7D75_26590.
Step 5: 2-Phospho-D-glycerate <=> Phosphoenolpyruvate. 2-Phospho-D-glycerate <=> Phosphoenolpyruvate + H2O (R00658, EC 4.2.1.11). Catalysed by enolase 1/2/3: B7D75_06975.
Step 6: Phosphoenolpyruvate => Pyruvate. ATP + Pyruvate <=> ADP + Phosphoenolpyruvate (R00200, EC 2.7.1.40). Catalysed by pyruvate kinase: pyk (B7D75_17445), pyk (B7D75_22235).

Reaction sequence 2 (genes listed for only part of it):
Step 1: L-Aspartate => 4-Phospho-L-aspartate. Reaction R00480.
Step 2: 4-Phospho-L-aspartate => L-Aspartate 4-semialdehyde. L-Aspartate 4-semialdehyde + Orthophosphate + NADP+ <=> 4-Phospho-L-aspartate + NADPH + H+ (R02291, EC 1.2.1.11). Catalysed by aspartate-semialdehyde dehydrogenase: asd (B7D75_09465).
Step 3: L-Aspartate 4-semialdehyde => (2S,4S)-4-Hydroxy-2,3,4,5-tetrahydrodipicolinate. Reaction R10147.
Step 4: (2S,4S)-4-Hydroxy-2,3,4,5-tetrahydrodipicolinate => 2,3,4,5-Tetrahydrodipicolinate. Reaction R04198 or R04199.
Step 5: 2,3,4,5-Tetrahydrodipicolinate => N-Succinyl-2-L-amino-6-oxoheptanedioate. Succinyl-CoA + 2,3,4,5-Tetrahydrodipicolinate + H2O <=> CoA + N-Succinyl-2-L-amino-6-oxoheptanedioate (R04365, EC 2.3.1.117). Catalysed by 2,3,4,5-tetrahydropyridine-2,6-dicarboxylate N-succinyltransferase: dapD (B7D75_06820).
Step 6: N-Succinyl-2-L-amino-6-oxoheptanedioate => N-Succinyl-LL-2,6-diaminoheptanedioate. N-Succinyl-LL-2,6-diaminoheptanedioate + 2-Oxoglutarate <=> N-Succinyl-2-L-amino-6-oxoheptanedioate + L-Glutamate (R04475, EC 2.6.1.17). Catalysed by N-succinyldiaminopimelate aminotransferase: B7D75_06855.
Step 7: N-Succinyl-LL-2,6-diaminoheptanedioate => LL-2,6-Diaminoheptanedioate. Reaction R02734.
Step 8: LL-2,6-Diaminoheptanedioate <=> meso-2,6-Diaminoheptanedioate (R02735, EC 5.1.1.7). Catalysed by diaminopimelate epimerase: B7D75_27345.
Step 9: meso-2,6-Diaminoheptanedioate => L-Lysine. meso-2,6-Diaminoheptanedioate <=> L-Lysine + CO2 (R00451, EC 4.1.1.20). Catalysed by diaminopimelate decarboxylase: B7D75_14040, lysA (B7D75_27340).

Reaction sequence 3 (genes listed for only part of it):
Step 1: Chorismate => Anthranilate. Chorismate + Ammonia <=> Anthranilate + Pyruvate + H2O (R00985, EC 4.1.3.27). Catalysed by anthranilate synthase component I: B7D75_03070, B7D75_20120; anthranilate synthase component II: B7D75_03190, B7D75_20115. Alternatively: Chorismate + L-Glutamine <=> Anthranilate + Pyruvate + L-Glutamate (R00986, EC 4.1.3.27). Catalysed by anthranilate synthase component I: B7D75_03070, B7D75_20120; anthranilate synthase component II: B7D75_03190, B7D75_20115.
Step 2: Anthranilate => N-(5-Phospho-D-ribosyl)anthranilate. N-(5-Phospho-D-ribosyl)anthranilate + Diphosphate <=> Anthranilate + 5-Phospho-alpha-D-ribose 1-diphosphate (R01073, EC 2.4.2.18). Catalysed by anthranilate phosphoribosyltransferase: trpD (B7D75_03195).
Step 3: N-(5-Phospho-D-ribosyl)anthranilate => 1-(2-Carboxyphenylamino)-1-deoxy-D-ribulose 5-phosphate. Reaction R03509.
Step 4: 1-(2-Carboxyphenylamino)-1-deoxy-D-ribulose 5-phosphate => Indoleglycerol phosphate. Reaction R03508.
Step 5: Indoleglycerol phosphate => L-Tryptophan. L-Serine + Indoleglycerol phosphate <=> L-Tryptophan + D-Glyceraldehyde 3-phosphate + H2O (R02722, EC 4.2.1.20). Catalysed by tryptophan synthase alpha chain: B7D75_00185; tryptophan synthase beta chain: trpB (B7D75_00190).

Reaction sequence 4 (genes listed for only part of it):
Step 1: L-Glutamate => N-Acetyl-L-glutamate. Acetyl-CoA + L-Glutamate <=> CoA + N-Acetyl-L-glutamate (R00259, EC 2.3.1.1). Catalysed by glutamate N-acetyltransferase / amino-acid N-acetyltransferase: argJ (B7D75_22660); amino-acid N-acetyltransferase: argA (B7D75_26985); N-acetylglutamate synthase: B7D75_23350.
Step 2: N-Acetyl-L-glutamate => N-Acetyl-L-glutamate 5-phosphate. ATP + N-Acetyl-L-glutamate <=> ADP + N-Acetyl-L-glutamate 5-phosphate (R02649, EC 2.7.2.8). Catalysed by acetylglutamate kinase: argB (B7D75_27585).
Step 3: N-Acetyl-L-glutamate 5-phosphate => N-Acetyl-L-glutamate 5-semialdehyde. Reaction R03443.
Step 4: N-Acetyl-L-glutamate 5-semialdehyde => N-Acetylornithine. Reaction R02283.
Step 5: N-Acetylornithine => L-Ornithine. N-Acetylornithine + H2O <=> Acetate + L-Ornithine (R00669, EC 3.5.1.16). Catalysed by acetylornithine deacetylase: B7D75_26995, argE (B7D75_27960). Alternatively: N-Acetylornithine + L-Glutamate <=> L-Ornithine + N-Acetyl-L-glutamate (R02282, EC 2.3.1.35). Catalysed by glutamate N-acetyltransferase / amino-acid N-acetyltransferase: argJ.

Reaction sequence 5:
Step 1: Oxaloacetate + Acetyl-CoA => Citrate. Citrate + CoA <=> Acetyl-CoA + H2O + Oxaloacetate (R00351, EC 2.3.3.1, 2.3.3.5). Catalysed by citrate synthase: gltA (B7D75_16980); 2-methylcitrate synthase: B7D75_21295.
Step 2: Citrate => Isocitrate. Citrate <=> cis-Aconitate + H2O (R01325, EC 4.2.1.3). Catalysed by aconitate hydratase: acnA (B7D75_17080); aconitate hydratase 2 / 2-methylisocitrate dehydratase: acnB (B7D75_16110). Then: Isocitrate <=> cis-Aconitate + H2O (R01900, EC 4.2.1.3). Catalysed by aconitate hydratase: acnA; aconitate hydratase 2 / 2-methylisocitrate dehydratase: acnB. Alternatively: Citrate <=> Isocitrate (R01324, EC 4.2.1.3). Catalysed by aconitate hydratase: acnA; aconitate hydratase 2 / 2-methylisocitrate dehydratase: acnB.
Step 3: Isocitrate => 2-Oxoglutarate. Isocitrate + NADP+ <=> Oxalosuccinate + NADPH + H+ (R01899, EC 1.1.1.42). Catalysed by isocitrate dehydrogenase: B7D75_11890, B7D75_11895. Then: Oxalosuccinate <=> 2-Oxoglutarate + CO2 (R00268, EC 1.1.1.42). Catalysed by isocitrate dehydrogenase: B7D75_11890, B7D75_11895. Alternatively: Isocitrate + NADP+ <=> 2-Oxoglutarate + CO2 + NADPH + H+ (R00267, EC 1.1.1.42). Catalysed by isocitrate dehydrogenase: B7D75_11890, B7D75_11895.

Reaction sequence 6 (genes listed for only part of it):
Step 1: D-Fructose 6-phosphate + D-Glyceraldehyde 3-phosphate <=> D-Erythrose 4-phosphate + D-Xylulose 5-phosphate (R01067, EC 2.2.1.1). Catalysed by transketolase: tkt (B7D75_02760).
Step 2: D-Erythrose 4-phosphate + D-Fructose 6-phosphate <=> Sedoheptulose 7-phosphate + D-Glyceraldehyde 3-phosphate. Sedoheptulose 7-phosphate + D-Glyceraldehyde 3-phosphate <=> D-Erythrose 4-phosphate + D-Fructose 6-phosphate (R08575, EC 2.2.1.2). Catalysed by transaldolase: tal (B7D75_11165).
Step 3: Sedoheptulose 7-phosphate + D-Glyceraldehyde 3-phosphate <=> D-Ribose 5-phosphate + D-Xylulose 5-phosphate (R01641, EC 2.2.1.1). Catalysed by transketolase: tkt.
Step 4: D-Xylulose 5-phosphate <=> D-Ribulose 5-phosphate. Reaction R01529.
Step 5: D-Ribulose 5-phosphate <=> D-Ribose 5-phosphate. Reaction R01056.

Reaction sequence 7 (genes listed for only part of it):
Step 1: L-Threonine => 2-Oxobutanoate. L-Threonine <=> 2-Oxobutanoate + Ammonia (R00996, EC 4.3.1.19). Catalysed by threonine dehydratase: ilvA (B7D75_01625), ilvA (B7D75_18540).
Step 2: 2-Oxobutanoate => (S)-2-Aceto-2-hydroxybutanoate. Reaction R08648.
Step 3: (S)-2-Aceto-2-hydroxybutanoate => (R)-3-Hydroxy-3-methyl-2-oxopentanoate. Reaction R05069.
Step 4: (R)-3-Hydroxy-3-methyl-2-oxopentanoate => (R)-2,3-Dihydroxy-3-methylpentanoate. Reaction R05068.
Step 5: (R)-2,3-Dihydroxy-3-methylpentanoate => (S)-3-Methyl-2-oxopentanoic acid. (R)-2,3-Dihydroxy-3-methylpentanoate <=> (S)-3-Methyl-2-oxopentanoic acid + H2O (R05070, EC 4.2.1.9). Catalysed by dihydroxy-acid dehydratase: B7D75_01735.
Step 6: (S)-3-Methyl-2-oxopentanoic acid <=> L-Isoleucine. L-Isoleucine + 2-Oxoglutarate <=> (S)-3-Methyl-2-oxopentanoic acid + L-Glutamate (R02199, EC 2.6.1.42). Catalysed by branched-chain amino acid aminotransferase: B7D75_26025.

Reaction sequence 8 (genes listed for only part of it):
Step 1: Pyruvate => (R)-2-Methylmalate. Reaction R07399.
Step 2: (R)-2-Methylmalate => 2-Methylmaleate. (R)-2-Methylmalate <=> 2-Methylmaleate + H2O (R03896, EC 4.2.1.35). Catalysed by 3-isopropylmalate/(R)-2-methylmalate dehydratase large subunit: leuC (B7D75_09445); 3-isopropylmalate/(R)-2-methylmalate dehydratase small subunit: leuD (B7D75_09450).
Step 3: 2-Methylmaleate => D-erythro-3-Methylmalate. 2-Methylmaleate + H2O <=> D-erythro-3-Methylmalate (R03898, EC 4.2.1.35). Catalysed by 3-isopropylmalate/(R)-2-methylmalate dehydratase large subunit: leuC; 3-isopropylmalate/(R)-2-methylmalate dehydratase small subunit: leuD.
Step 4: D-erythro-3-Methylmalate => 2-Oxobutanoate. 2-Oxobutanoate + CO2 + NADH + H+ <=> D-erythro-3-Methylmalate + NAD+ (R00994, EC 1.1.1.85). Catalysed by 3-isopropylmalate dehydrogenase: leuB (B7D75_09460).

Reaction sequence 9 (genes listed for only part of it):
Step 1: 3-Phospho-D-glycerate <=> 3-Phosphonooxypyruvate. 3-Phospho-D-glycerate + NAD+ <=> 3-Phosphonooxypyruvate + NADH + H+ (R01513, EC 1.1.1.95). Catalysed by D-3-phosphoglycerate dehydrogenase / 2-oxoglutarate reductase: B7D75_01560.
Step 2: 3-Phosphonooxypyruvate <=> O-Phospho-L-serine. Reaction R04173.
Step 3: O-Phospho-L-serine => L-Serine. O-Phospho-L-serine + H2O <=> L-Serine + Orthophosphate (R00582, EC 3.1.3.3). Catalysed by phosphoserine phosphatase: serB (B7D75_25800); phosphoserine / homoserine phosphotransferase: thrH (B7D75_16270).

Reaction sequence 10 (genes listed for only part of it):
Step 1: Carbamoyl phosphate + L-Ornithine => L-Citrulline. Carbamoyl phosphate + L-Ornithine <=> Orthophosphate + L-Citrulline (R01398, EC 2.1.3.3). Catalysed by ornithine carbamoyltransferase: argF (B7D75_07450).
Step 2: L-Citrulline + L-Aspartate => N-(L-Arginino)succinate. Reaction R01954.
Step 3: N-(L-Arginino)succinate => L-Arginine + Fumarate. N-(L-Arginino)succinate <=> Fumarate + L-Arginine (R01086, EC 4.3.2.1). Catalysed by argininosuccinate lyase: argH (B7D75_27285).

Further reactions:
- (R)-2,3-Dihydroxy-3-methylbutanoate => 3-Methyl-2-oxobutanoic acid. (R)-2,3-Dihydroxy-3-methylbutanoate <=> 3-Methyl-2-oxobutanoic acid + H2O (R04441, EC 4.2.1.9). Catalysed by dihydroxy-acid dehydratase: B7D75_01735.
- 3-Methyl-2-oxobutanoic acid <=> L-Valine. L-Valine + 2-Oxoglutarate <=> 3-Methyl-2-oxobutanoic acid + L-Glutamate (R01214, EC 2.6.1.42). Catalysed by branched-chain amino acid aminotransferase: B7D75_26025.
- L-Homoserine => O-Succinyl-L-homoserine. Succinyl-CoA + L-Homoserine <=> CoA + O-Succinyl-L-homoserine (R01777, EC 2.3.1.46). Catalysed by homoserine O-acetyltransferase/O-succinyltransferase: B7D75_01955.
- L-Homoserine => O-Phospho-L-homoserine. ATP + L-Homoserine <=> ADP + O-Phospho-L-homoserine (R01771, EC 2.7.1.39). Catalysed by phosphoserine / homoserine phosphotransferase: thrH.
- N-Acetyl-L-citrulline => L-Citrulline. N-Acetyl-L-citrulline + H2O <=> Acetate + L-Citrulline (R09107, EC 3.5.1.16). Catalysed by acetylornithine deacetylase: B7D75_26995, argE.
- Phosphoenolpyruvate + D-Erythrose 4-phosphate => 2-Dehydro-3-deoxy-D-arabino-heptonate 7-phosphate. Phosphoenolpyruvate + D-Erythrose 4-phosphate + H2O <=> 2-Dehydro-3-deoxy-D-arabino-heptonate 7-phosphate + Orthophosphate (R01826, EC 2.5.1.54). Catalysed by 3-deoxy-7-phosphoheptulonate synthase: B7D75_03690, B7D75_10470, B7D75_10920, B7D75_15435, B7D75_16305.
- 3-Dehydroquinate => 3-Dehydroshikimate. 3-Dehydroquinate <=> 3-Dehydroshikimate + H2O (R03084, EC 4.2.1.10). Catalysed by 3-dehydroquinate dehydratase II: aroQ (B7D75_01240), aroQ (B7D75_25220).
- L-Cystathionine => L-Cysteine. L-Cystathionine + H2O <=> L-Cysteine + Ammonia + 2-Oxobutanoate (R01001, EC 4.4.1.1). Catalysed by cystathionine gamma-lyase: B7D75_02010.
- D-Fructose 1,6-bisphosphate <=> D-Glyceraldehyde 3-phosphate. D-Fructose 1,6-bisphosphate <=> Glycerone phosphate + D-Glyceraldehyde 3-phosphate (R01068, EC 4.1.2.13). Catalysed by fructose-bisphosphate aldolase, class II: fba (B7D75_02795).
- Phenylpyruvate => L-Phenylalanine. L-Phenylalanine + 2-Oxoglutarate <=> Phenylpyruvate + L-Glutamate (R00694, EC 2.6.1.1, 2.6.1.57, 2.6.1.9). Catalysed by aspartate aminotransferase: B7D75_20940; histidinol-phosphate aminotransferase: B7D75_09180, B7D75_12515, B7D75_22895; aromatic-amino-acid transaminase: B7D75_09330.
- 3-(4-Hydroxyphenyl)pyruvate => L-Tyrosine. L-Tyrosine + 2-Oxoglutarate <=> 3-(4-Hydroxyphenyl)pyruvate + L-Glutamate (R00734, EC 2.6.1.1, 2.6.1.57, 2.6.1.9). Catalysed by aspartate aminotransferase: B7D75_20940; histidinol-phosphate aminotransferase: B7D75_09180, B7D75_12515, B7D75_22895; aromatic-amino-acid transaminase: B7D75_09330.
- Prephenate => L-Arogenate. Oxaloacetate + L-Arogenate <=> L-Aspartate + Prephenate (R01731, EC 2.6.1.57). Catalysed by aromatic-amino-acid transaminase: B7D75_09330.
- L-Serine => O-Acetyl-L-serine. L-Serine + Acetyl-CoA <=> O-Acetyl-L-serine + CoA (R00586, EC 2.3.1.30). Catalysed by serine O-acetyltransferase: cysE (B7D75_05985).
- 5-Phospho-alpha-D-ribose 1-diphosphate => 1-(5-Phospho-D-ribosyl)-ATP. 1-(5-Phospho-D-ribosyl)-ATP + Diphosphate <=> ATP + 5-Phospho-alpha-D-ribose 1-diphosphate (R01071, EC 2.4.2.17). Catalysed by ATP phosphoribosyltransferase: B7D75_22905.
- 5-(5-Phospho-D-ribosylaminoformimino)-1-(5-phosphoribosyl)-imidazole-4-carboxamide <=> N-(5'-Phospho-D-1'-ribulosylformimino)-5-amino-1-(5''-phospho-D-ribosyl)-4-imidazolecarboxamide (R04640, EC 5.3.1.16). Catalysed by phosphoribosylformimino-5-aminoimidazole carboxamide ribotide isomerase: hisA (B7D75_26640).
- N-(5'-Phospho-D-1'-ribulosylformimino)-5-amino-1-(5''-phospho-D-ribosyl)-4-imidazolecarboxamide => D-erythro-1-(Imidazol-4-yl)glycerol 3-phosphate. N-(5'-Phospho-D-1'-ribulosylformimino)-5-amino-1-(5''-phospho-D-ribosyl)-4-imidazolecarboxamide + L-Glutamine <=> D-erythro-1-(Imidazol-4-yl)glycerol 3-phosphate + 1-(5'-Phosphoribosyl)-5-amino-4-imidazolecarboxamide + L-Glutamate (R04558, EC 4.3.2.10). Catalysed by imidazole glycerol-phosphate synthase subunit HisH: hisH (B7D75_09275).
- 3-(Imidazol-4-yl)-2-oxopropyl phosphate => L-Histidinol phosphate. L-Histidinol phosphate + 2-Oxoglutarate <=> 3-(Imidazol-4-yl)-2-oxopropyl phosphate + L-Glutamate (R03243, EC 2.6.1.9). Catalysed by histidinol-phosphate aminotransferase: B7D75_09180, B7D75_12515, B7D75_22895.
- L-Aspartate 4-semialdehyde => L-2,4-Diaminobutanoate. L-Glutamate + L-Aspartate 4-semialdehyde <=> 2-Oxoglutarate + L-2,4-Diaminobutanoate (R06977, EC 2.6.1.76). Catalysed by diaminobutyrate-2-oxoglutarate transaminase: B7D75_13170.
- Pyruvate => Oxaloacetate. ATP + Pyruvate + HCO3- <=> ADP + Orthophosphate + Oxaloacetate (R00344, EC 6.4.1.1). Catalysed by pyruvate carboxylase subunit A: accC (B7D75_28205); pyruvate carboxylase subunit B: oadA (B7D75_28200).
- 3-Methyl-2-oxobutanoic acid => alpha-Isopropylmalate. alpha-Isopropylmalate + CoA <=> Acetyl-CoA + 3-Methyl-2-oxobutanoic acid + H2O (R01213, EC 2.3.3.13). Catalysed by 2-isopropylmalate synthase: leuA (B7D75_06105), leuA (B7D75_09960).
- alpha-Isopropylmalate => (2R,3S)-3-Isopropylmalate. (2R,3S)-3-Isopropylmalate <=> alpha-Isopropylmalate (R10170, EC 4.2.1.33). Catalysed by 3-isopropylmalate/(R)-2-methylmalate dehydratase large subunit: leuC; 3-isopropylmalate/(R)-2-methylmalate dehydratase small subunit: leuD.
- (2R,3S)-3-Isopropylmalate => 4-Methyl-2-oxopentanoate. (2R,3S)-3-Isopropylmalate + NAD+ <=> 4-Methyl-2-oxopentanoate + CO2 + NADH + H+ (R10052, EC 1.1.1.85). Catalysed by 3-isopropylmalate dehydrogenase: leuB.
- L-Aspartate <=> Oxaloacetate. L-Aspartate + 2-Oxoglutarate <=> Oxaloacetate + L-Glutamate (R00355, EC 2.6.1.1). Catalysed by aspartate aminotransferase: B7D75_20940.
- L-Aspartate => L-Asparagine. ATP + L-Aspartate + L-Glutamine + H2O <=> AMP + Diphosphate + L-Asparagine + L-Glutamate (R00578, EC 6.3.5.4). Catalysed by asparagine synthase (glutamine-hydrolysing): B7D75_07740.
- L-Glutamate => L-Glutamine. ATP + L-Glutamate + Ammonia <=> ADP + Orthophosphate + L-Glutamine (R00253, EC 6.3.1.2). Catalysed by glutamine synthetase: B7D75_01450, B7D75_14770, B7D75_17060, B7D75_28705.
- L-Glutamine => L-Glutamate. 2 L-Glutamate + NADP+ <=> L-Glutamine + 2-Oxoglutarate + NADPH + H+ (R00114, EC 1.4.1.13). Catalysed by glutamate synthase (NADPH) small chain: B7D75_26130.
- Glycine <=> L-Serine. 5,10-Methylenetetrahydrofolate + Glycine + H2O <=> Tetrahydrofolate + L-Serine (R00945, EC 2.1.2.1). Catalysed by glycine hydroxymethyltransferase: glyA (B7D75_12970), glyA (B7D75_23720), glyA (B7D75_28090).
- L-Serine => Pyruvate. L-Serine <=> Pyruvate + Ammonia (R00220, EC 4.3.1.19). Catalysed by threonine dehydratase: ilvA.
- 2-Oxoglutarate <=> L-Glutamate. L-Alanine + 2-Oxoglutarate <=> Pyruvate + L-Glutamate (R00258, EC 2.6.1.2). Catalysed by alanine-synthesizing transaminase: B7D75_10995.
- L-Phenylalanine => L-Tyrosine. Tetrahydrobiopterin + L-Phenylalanine + Oxygen <=> Dihydrobiopterin + L-Tyrosine + H2O (R01795, EC 1.14.16.1). Catalysed by phenylalanine-4-hydroxylase: B7D75_20930.
- L-Histidinol => L-Histidine. L-Histidinol + 2 NAD+ + H2O <=> L-Histidine + 2 NADH + 2 H+ (R01158, EC 1.1.1.23). Catalysed by histidinol dehydrogenase: hisD (B7D75_22900).
- L-Leucine <=> 4-Methyl-2-oxopentanoate. L-Leucine + 2-Oxoglutarate <=> 4-Methyl-2-oxopentanoate + L-Glutamate (R01090, EC 2.6.1.42). Catalysed by branched-chain amino acid aminotransferase: B7D75_26025.

This pathway is Biosynthesis of amino acids - Pseudomonas paraeruginosa.
KEGG pathway ppaa01230
Class: Pathway map

This map presents a modular architecture of the biosynthesis pathways of twenty amino acids, which may be viewed as consisting of the core part and its extensions. The core part is the KEGG module for conversion of three-carbon compounds from glyceraldehyde-3P to pyruvate, together with the pathways around serine and glycine. This KEGG module is the most conserved one in the KEGG MODULE database and is found in almost all the completely sequenced genomes. The extensions are the pathways containing the reaction modules RM001, RM033, RM032, and RM002 for biosynthesis of branched-chain amino acids (left) and basic amino acids (bottom), and the pathways for biosynthesis of histidine and aromatic amino acids (top right). It is interesting to note that the so-called essential amino acids that cannot be synthesized in human and other organisms generally appear in these extensions. Furthermore, the bottom extension of basic amino acids appears to be most divergent containing multiple pathways for lysine biosynthesis and multiple gene sets for arginine biosynthesis.

Modules complete in this genome:
- Valine/isoleucine biosynthesis, pyruvate => valine / 2-oxobutanoate => isoleucine (M00019)
- Cysteine biosynthesis, serine => cysteine (M00021)
- Shikimate pathway, phosphoenolpyruvate + erythrose-4P => chorismate (M00022)
- Tryptophan biosynthesis, chorismate => tryptophan (M00023)
- Phenylalanine biosynthesis, chorismate => phenylpyruvate => phenylalanine (M00024)
- Histidine biosynthesis, PRPP => histidine (M00026)
- Ornithine biosynthesis, glutamate => ornithine (M00028)
- Citrate cycle, first carbon oxidation, oxaloacetate => 2-oxoglutarate (M00010)
- Glycolysis, core module involving three-carbon compounds (M00002)
- Pentose phosphate pathway, non-oxidative phase, fructose-6P => ribose-5P (M00007)
- Lysine biosynthesis, succinyl-DAP pathway, aspartate => lysine (M00016)
- Isoleucine biosynthesis, threonine => 2-oxobutanoate => isoleucine (M00570)
- Leucine biosynthesis, 2-oxoisovalerate => 2-oxoisocaproate (M00432)
